Organism: Saccharomyces cerevisiae S288C

## Reactions catalysed
CL(12:0/18:1(9Z)/18:1(11Z)/20:1(13Z)) + Water => Dodecanoic acid + MLCL(0:0/18:1(9Z)/18:1(11Z)/20:1(13Z))
CL(12:0/18:1(9Z)/18:1(11Z)/22:0) + Water => Dodecanoic acid + MLCL(0:0/18:1(9Z)/18:1(11Z)/22:0)
CL(12:0/18:1(9Z)/18:1(11Z)/22:1(11Z)) + Water => Dodecanoic acid + MLCL(0:0/18:1(9Z)/18:1(11Z)/22:1(11Z))
CL(12:0/18:1(9Z)/18:1(11Z)/22:1(9Z)) + Water => Dodecanoic acid + MLCL(0:0/18:1(9Z)/18:1(11Z)/22:1(9Z))
CL(12:0/18:1(9Z)/18:1(11Z)/24:0) + Water => Dodecanoic acid + MLCL(0:0/18:1(9Z)/18:1(11Z)/24:0)
CL(12:0/18:1(9Z)/18:1(11Z)/24:1(11Z)) + Water => Dodecanoic acid + MLCL(0:0/18:1(9Z)/18:1(11Z)/24:1(11Z))
CL(12:0/18:1(9Z)/18:1(11Z)/24:1(9Z)) + Water => Dodecanoic acid + MLCL(0:0/18:1(9Z)/18:1(11Z)/24:1(9Z))
CL(12:0/18:1(9Z)/18:1(9Z)/18:1(11Z)) + Water => Dodecanoic acid + MLCL(0:0/18:1(9Z)/18:1(9Z)/18:1(11Z))
CL(12:0/18:1(9Z)/18:1(9Z)/18:1(9Z)) + Water => Dodecanoic acid + MLCL(0:0/18:1(9Z)/18:1(9Z)/18:1(9Z))
CL(12:0/18:1(9Z)/18:1(9Z)/20:0) + Water => Dodecanoic acid + MLCL(0:0/18:1(9Z)/18:1(9Z)/20:0)
CL(12:0/18:1(9Z)/18:1(9Z)/20:1(11Z)) + Water => Dodecanoic acid + MLCL(0:0/18:1(9Z)/18:1(9Z)/20:1(11Z))
CL(12:0/18:1(9Z)/18:1(9Z)/20:1(13Z)) + Water => Dodecanoic acid + MLCL(0:0/18:1(9Z)/18:1(9Z)/20:1(13Z))
CL(12:0/18:1(9Z)/18:1(9Z)/22:0) + Water => Dodecanoic acid + MLCL(0:0/18:1(9Z)/18:1(9Z)/22:0)
CL(12:0/18:1(9Z)/18:1(9Z)/22:1(11Z)) + Water => Dodecanoic acid + MLCL(0:0/18:1(9Z)/18:1(9Z)/22:1(11Z))
CL(12:0/18:1(9Z)/18:1(9Z)/22:1(9Z)) + Water => Dodecanoic acid + MLCL(0:0/18:1(9Z)/18:1(9Z)/22:1(9Z))
CL(12:0/18:1(9Z)/18:1(9Z)/24:0) + Water => Dodecanoic acid + MLCL(0:0/18:1(9Z)/18:1(9Z)/24:0)
CL(12:0/18:1(9Z)/18:1(9Z)/24:1(11Z)) + Water => Dodecanoic acid + MLCL(0:0/18:1(9Z)/18:1(9Z)/24:1(11Z))
CL(12:0/18:1(9Z)/18:1(9Z)/24:1(9Z)) + Water => Dodecanoic acid + MLCL(0:0/18:1(9Z)/18:1(9Z)/24:1(9Z))
CL(12:0/18:1(9Z)/20:0/20:0) + Water => Dodecanoic acid + MLCL(0:0/18:1(9Z)/20:0/20:0)
CL(12:0/18:1(9Z)/20:0/20:1(11Z)) + Water => Dodecanoic acid + MLCL(0:0/18:1(9Z)/20:0/20:1(11Z))
CL(12:0/18:1(9Z)/20:0/20:1(13Z)) + Water => Dodecanoic acid + MLCL(0:0/18:1(9Z)/20:0/20:1(13Z))
CL(12:0/18:1(9Z)/20:0/22:0) + Water => Dodecanoic acid + MLCL(0:0/18:1(9Z)/20:0/22:0)
CL(12:0/18:1(9Z)/20:0/22:1(11Z)) + Water => Dodecanoic acid + MLCL(0:0/18:1(9Z)/20:0/22:1(11Z))
CL(12:0/18:1(9Z)/20:0/22:1(9Z)) + Water => Dodecanoic acid + MLCL(0:0/18:1(9Z)/20:0/22:1(9Z))
CL(12:0/18:1(9Z)/20:1(11Z)/20:1(11Z)) + Water => Dodecanoic acid + MLCL(0:0/18:1(9Z)/20:1(11Z)/20:1(11Z))
CL(12:0/18:1(9Z)/20:1(11Z)/20:1(13Z)) + Water => Dodecanoic acid + MLCL(0:0/18:1(9Z)/20:1(11Z)/20:1(13Z))
CL(12:0/18:1(9Z)/20:1(11Z)/22:0) + Water => Dodecanoic acid + MLCL(0:0/18:1(9Z)/20:1(11Z)/22:0)
CL(12:0/18:1(9Z)/20:1(11Z)/22:1(11Z)) + Water => Dodecanoic acid + MLCL(0:0/18:1(9Z)/20:1(11Z)/22:1(11Z))
CL(12:0/18:1(9Z)/20:1(11Z)/22:1(9Z)) + Water => Dodecanoic acid + MLCL(0:0/18:1(9Z)/20:1(11Z)/22:1(9Z))
CL(12:0/18:1(9Z)/20:1(13Z)/20:1(11Z)) + Water => Dodecanoic acid + MLCL(0:0/18:1(9Z)/20:1(13Z)/20:1(11Z))
CL(12:0/18:1(9Z)/20:1(13Z)/20:1(13Z)) + Water => Dodecanoic acid + MLCL(0:0/18:1(9Z)/20:1(13Z)/20:1(13Z))
CL(12:0/18:1(9Z)/20:1(13Z)/22:0) + Water => Dodecanoic acid + MLCL(0:0/18:1(9Z)/20:1(13Z)/22:0)
CL(12:0/18:1(9Z)/20:1(13Z)/22:1(11Z)) + Water => Dodecanoic acid + MLCL(0:0/18:1(9Z)/20:1(13Z)/22:1(11Z))
CL(12:0/18:1(9Z)/20:1(13Z)/22:1(9Z)) + Water => Dodecanoic acid + MLCL(0:0/18:1(9Z)/20:1(13Z)/22:1(9Z))
CL(12:0/20:0/12:0/20:0) + Water => Dodecanoic acid + MLCL(0:0/20:0/12:0/20:0)
CL(12:0/20:0/20:0/20:0) + Water => Dodecanoic acid + MLCL(0:0/20:0/20:0/20:0)
CL(12:0/20:0/20:0/20:1(11Z)) + Water => Dodecanoic acid + MLCL(0:0/20:0/20:0/20:1(11Z))
CL(12:0/20:0/20:0/20:1(13Z)) + Water => Dodecanoic acid + MLCL(0:0/20:0/20:0/20:1(13Z))
CL(12:0/20:0/20:1(11Z)/20:1(11Z)) + Water => Dodecanoic acid + MLCL(0:0/20:0/20:1(11Z)/20:1(11Z))
CL(12:0/20:0/20:1(11Z)/20:1(13Z)) + Water => Dodecanoic acid + MLCL(0:0/20:0/20:1(11Z)/20:1(13Z))
CL(12:0/20:0/20:1(13Z)/20:1(11Z)) + Water => Dodecanoic acid + MLCL(0:0/20:0/20:1(13Z)/20:1(11Z))
CL(12:0/20:0/20:1(13Z)/20:1(13Z)) + Water => Dodecanoic acid + MLCL(0:0/20:0/20:1(13Z)/20:1(13Z))
CL(12:0/20:1(11Z)/12:0/20:1(11Z)) + Water => Dodecanoic acid + MLCL(0:0/20:1(11Z)/12:0/20:1(11Z))
CL(12:0/20:1(11Z)/12:0/20:1(13Z)) + Water => Dodecanoic acid + MLCL(0:0/20:1(11Z)/12:0/20:1(13Z))
CL(12:0/20:1(11Z)/20:1(11Z)/20:1(11Z)) + Water => Dodecanoic acid + MLCL(0:0/20:1(11Z)/20:1(11Z)/20:1(11Z))
CL(12:0/20:1(11Z)/20:1(11Z)/20:1(13Z)) + Water => Dodecanoic acid + MLCL(0:0/20:1(11Z)/20:1(11Z)/20:1(13Z))
CL(12:0/20:1(11Z)/20:1(13Z)/20:1(11Z)) + Water => Dodecanoic acid + MLCL(0:0/20:1(11Z)/20:1(13Z)/20:1(11Z))
CL(12:0/20:1(11Z)/20:1(13Z)/20:1(13Z)) + Water => Dodecanoic acid + MLCL(0:0/20:1(11Z)/20:1(13Z)/20:1(13Z))
CL(12:0/20:1(13Z)/12:0/20:1(11Z)) + Water => Dodecanoic acid + MLCL(0:0/20:1(13Z)/12:0/20:1(11Z))
CL(12:0/20:1(13Z)/12:0/20:1(13Z)) + Water => Dodecanoic acid + MLCL(0:0/20:1(13Z)/12:0/20:1(13Z))
CL(12:0/20:1(13Z)/20:1(11Z)/20:1(11Z)) + Water => Dodecanoic acid + MLCL(0:0/20:1(13Z)/20:1(11Z)/20:1(11Z))
CL(12:0/20:1(13Z)/20:1(11Z)/20:1(13Z)) + Water => Dodecanoic acid + MLCL(0:0/20:1(13Z)/20:1(11Z)/20:1(13Z))
CL(12:0/20:1(13Z)/20:1(13Z)/20:1(11Z)) + Water => Dodecanoic acid + MLCL(0:0/20:1(13Z)/20:1(13Z)/20:1(11Z))
CL(12:0/20:1(13Z)/20:1(13Z)/20:1(13Z)) + Water => Dodecanoic acid + MLCL(0:0/20:1(13Z)/20:1(13Z)/20:1(13Z))
CL(12:0/22:0/12:0/22:0) + Water => Dodecanoic acid + MLCL(0:0/22:0/12:0/22:0)
CL(12:0/22:1(11Z)/12:0/22:1(11Z)) + Water => Dodecanoic acid + MLCL(0:0/22:1(11Z)/12:0/22:1(11Z))
CL(12:0/22:1(11Z)/12:0/22:1(9Z)) + Water => Dodecanoic acid + MLCL(0:0/22:1(11Z)/12:0/22:1(9Z))
CL(12:0/22:1(9Z)/12:0/22:1(11Z)) + Water => Dodecanoic acid + MLCL(0:0/22:1(9Z)/12:0/22:1(11Z))
CL(12:0/22:1(9Z)/12:0/22:1(9Z)) + Water => Dodecanoic acid + MLCL(0:0/22:1(9Z)/12:0/22:1(9Z))
CL(12:0/23:1(11Z)/12:0/23:1(11Z)) + Water => Dodecanoic acid + MLCL(0:0/23:1(11Z)/12:0/23:1(11Z))
CL(12:0/23:1(11Z)/12:0/23:1(9Z)) + Water => Dodecanoic acid + MLCL(0:0/23:1(11Z)/12:0/23:1(9Z))
CL(12:0/23:1(9Z)/12:0/23:1(11Z)) + Water => Dodecanoic acid + MLCL(0:0/23:1(9Z)/12:0/23:1(11Z))
CL(12:0/23:1(9Z)/12:0/23:1(9Z)) + Water => Dodecanoic acid + MLCL(0:0/23:1(9Z)/12:0/23:1(9Z))
CL(12:0/24:0/12:0/24:0) + Water => Dodecanoic acid + MLCL(0:0/24:0/12:0/24:0)
CL(12:0/24:1(11Z)/12:0/24:1(11Z)) + Water => Dodecanoic acid + MLCL(0:0/24:1(11Z)/12:0/24:1(11Z))
CL(12:0/24:1(11Z)/12:0/24:1(9Z)) + Water => Dodecanoic acid + MLCL(0:0/24:1(11Z)/12:0/24:1(9Z))
CL(12:0/24:1(9Z)/12:0/24:1(11Z)) + Water => Dodecanoic acid + MLCL(0:0/24:1(9Z)/12:0/24:1(11Z))
CL(12:0/24:1(9Z)/12:0/24:1(9Z)) + Water => Dodecanoic acid + MLCL(0:0/24:1(9Z)/12:0/24:1(9Z))
CL(14:0/14:0/14:0/16:0) + Water => Myristic acid + MLCL(0:0/14:0/14:0/16:0)
CL(14:0/14:0/14:0/18:0) + Water => Myristic acid + MLCL(0:0/14:0/14:0/18:0)
CL(14:0/14:0/14:0/18:1(11Z)) + Water => Myristic acid + MLCL(0:0/14:0/14:0/18:1(11Z))
CL(14:0/14:0/14:0/18:1(9Z)) + Water => Myristic acid + MLCL(0:0/14:0/14:0/18:1(9Z))
CL(14:0/14:0/14:0/20:0) + Water => Myristic acid + MLCL(0:0/14:0/14:0/20:0)
CL(14:0/14:0/14:0/20:1(11Z)) + Water => Myristic acid + MLCL(0:0/14:0/14:0/20:1(11Z))
CL(14:0/14:0/14:0/20:1(13Z)) + Water => Myristic acid + MLCL(0:0/14:0/14:0/20:1(13Z))
CL(14:0/14:0/14:0/22:0) + Water => Myristic acid + MLCL(0:0/14:0/14:0/22:0)
CL(14:0/14:0/14:0/22:1(11Z)) + Water => Myristic acid + MLCL(0:0/14:0/14:0/22:1(11Z))
CL(14:0/14:0/14:0/22:1(9Z)) + Water => Myristic acid + MLCL(0:0/14:0/14:0/22:1(9Z))
CL(14:0/14:0/14:0/24:0) + Water => Myristic acid + MLCL(0:0/14:0/14:0/24:0)
CL(14:0/14:0/14:0/24:1(11Z)) + Water => Myristic acid + MLCL(0:0/14:0/14:0/24:1(11Z))
CL(14:0/14:0/14:0/24:1(9Z)) + Water => Myristic acid + MLCL(0:0/14:0/14:0/24:1(9Z))
CL(14:0/14:0/14:0/26:0) + Water => Myristic acid + MLCL(0:0/14:0/14:0/26:0)
CL(14:0/14:0/14:0/26:1(11Z)) + Water => Myristic acid + MLCL(0:0/14:0/14:0/26:1(11Z))
CL(14:0/14:0/14:0/26:1(9Z)) + Water => Myristic acid + MLCL(0:0/14:0/14:0/26:1(9Z))
CL(14:0/14:0/14:0/28:0) + Water => Myristic acid + MLCL(0:0/14:0/14:0/28:0)
CL(14:0/14:0/14:0/28:1(11Z)) + Water => Myristic acid + MLCL(0:0/14:0/14:0/28:1(11Z))
CL(14:0/14:0/14:0/28:1(9Z)) + Water => Myristic acid + MLCL(0:0/14:0/14:0/28:1(9Z))
CL(14:0/14:0/14:0/30:0) + Water => Myristic acid + MLCL(0:0/14:0/14:0/30:0)
CL(14:0/14:0/14:1(11Z)/18:0) + Water => Myristic acid + MLCL(0:0/14:0/14:1(11Z)/18:0)
CL(14:0/14:0/14:1(11Z)/18:1(11Z)) + Water => Myristic acid + MLCL(0:0/14:0/14:1(11Z)/18:1(11Z))
CL(14:0/14:0/14:1(11Z)/18:1(9Z)) + Water => Myristic acid + MLCL(0:0/14:0/14:1(11Z)/18:1(9Z))
CL(14:0/14:0/14:1(11Z)/20:0) + Water => Myristic acid + MLCL(0:0/14:0/14:1(11Z)/20:0)
CL(14:0/14:0/14:1(11Z)/20:1(11Z)) + Water => Myristic acid + MLCL(0:0/14:0/14:1(11Z)/20:1(11Z))
CL(14:0/14:0/14:1(11Z)/20:1(13Z)) + Water => Myristic acid + MLCL(0:0/14:0/14:1(11Z)/20:1(13Z))
CL(14:0/14:0/14:1(11Z)/22:0) + Water => Myristic acid + MLCL(0:0/14:0/14:1(11Z)/22:0)
CL(14:0/14:0/14:1(11Z)/22:1(11Z)) + Water => Myristic acid + MLCL(0:0/14:0/14:1(11Z)/22:1(11Z))
CL(14:0/14:0/14:1(11Z)/22:1(9Z)) + Water => Myristic acid + MLCL(0:0/14:0/14:1(11Z)/22:1(9Z))
CL(14:0/14:0/14:1(11Z)/24:0) + Water => Myristic acid + MLCL(0:0/14:0/14:1(11Z)/24:0)
CL(14:0/14:0/14:1(11Z)/24:1(11Z)) + Water => Myristic acid + MLCL(0:0/14:0/14:1(11Z)/24:1(11Z))
CL(14:0/14:0/14:1(11Z)/24:1(9Z)) + Water => Myristic acid + MLCL(0:0/14:0/14:1(11Z)/24:1(9Z))
CL(14:0/14:0/14:1(11Z)/26:0) + Water => Myristic acid + MLCL(0:0/14:0/14:1(11Z)/26:0)
CL(14:0/14:0/14:1(11Z)/26:1(11Z)) + Water => Myristic acid + MLCL(0:0/14:0/14:1(11Z)/26:1(11Z))
CL(14:0/14:0/14:1(11Z)/26:1(9Z)) + Water => Myristic acid + MLCL(0:0/14:0/14:1(11Z)/26:1(9Z))
CL(14:0/14:0/14:1(11Z)/28:0) + Water => Myristic acid + MLCL(0:0/14:0/14:1(11Z)/28:0)
CL(14:0/14:0/14:1(11Z)/28:1(11Z)) + Water => Myristic acid + MLCL(0:0/14:0/14:1(11Z)/28:1(11Z))
CL(14:0/14:0/14:1(11Z)/28:1(9Z)) + Water => Myristic acid + MLCL(0:0/14:0/14:1(11Z)/28:1(9Z))
CL(14:0/14:0/14:1(11Z)/30:0) + Water => Myristic acid + MLCL(0:0/14:0/14:1(11Z)/30:0)
CL(14:0/14:0/14:1(9Z)/18:0) + Water => Myristic acid + MLCL(0:0/14:0/14:1(9Z)/18:0)
CL(14:0/14:0/14:1(9Z)/18:1(11Z)) + Water => Myristic acid + MLCL(0:0/14:0/14:1(9Z)/18:1(11Z))
CL(14:0/14:0/14:1(9Z)/18:1(9Z)) + Water => Myristic acid + MLCL(0:0/14:0/14:1(9Z)/18:1(9Z))
CL(14:0/14:0/14:1(9Z)/20:0) + Water => Myristic acid + MLCL(0:0/14:0/14:1(9Z)/20:0)
CL(14:0/14:0/14:1(9Z)/20:1(11Z)) + Water => Myristic acid + MLCL(0:0/14:0/14:1(9Z)/20:1(11Z))
CL(14:0/14:0/14:1(9Z)/20:1(13Z)) + Water => Myristic acid + MLCL(0:0/14:0/14:1(9Z)/20:1(13Z))
CL(14:0/14:0/14:1(9Z)/22:0) + Water => Myristic acid + MLCL(0:0/14:0/14:1(9Z)/22:0)
CL(14:0/14:0/14:1(9Z)/22:1(11Z)) + Water => Myristic acid + MLCL(0:0/14:0/14:1(9Z)/22:1(11Z))
CL(14:0/14:0/14:1(9Z)/22:1(9Z)) + Water => Myristic acid + MLCL(0:0/14:0/14:1(9Z)/22:1(9Z))
CL(14:0/14:0/14:1(9Z)/24:0) + Water => Myristic acid + MLCL(0:0/14:0/14:1(9Z)/24:0)
CL(14:0/14:0/14:1(9Z)/24:1(11Z)) + Water => Myristic acid + MLCL(0:0/14:0/14:1(9Z)/24:1(11Z))
CL(14:0/14:0/14:1(9Z)/24:1(9Z)) + Water => Myristic acid + MLCL(0:0/14:0/14:1(9Z)/24:1(9Z))
CL(14:0/14:0/14:1(9Z)/26:0) + Water => Myristic acid + MLCL(0:0/14:0/14:1(9Z)/26:0)
CL(14:0/14:0/14:1(9Z)/26:1(11Z)) + Water => Myristic acid + MLCL(0:0/14:0/14:1(9Z)/26:1(11Z))
CL(14:0/14:0/14:1(9Z)/26:1(9Z)) + Water => Myristic acid + MLCL(0:0/14:0/14:1(9Z)/26:1(9Z))
CL(14:0/14:0/14:1(9Z)/28:0) + Water => Myristic acid + MLCL(0:0/14:0/14:1(9Z)/28:0)
CL(14:0/14:0/14:1(9Z)/28:1(11Z)) + Water => Myristic acid + MLCL(0:0/14:0/14:1(9Z)/28:1(11Z))
CL(14:0/14:0/14:1(9Z)/28:1(9Z)) + Water => Myristic acid + MLCL(0:0/14:0/14:1(9Z)/28:1(9Z))
CL(14:0/14:0/14:1(9Z)/30:0) + Water => Myristic acid + MLCL(0:0/14:0/14:1(9Z)/30:0)
CL(14:0/14:0/15:0/23:1(11Z)) + Water => Myristic acid + MLCL(0:0/14:0/15:0/23:1(11Z))
CL(14:0/14:0/15:0/23:1(9Z)) + Water => Myristic acid + MLCL(0:0/14:0/15:0/23:1(9Z))
CL(14:0/14:0/15:0/25:0) + Water => Myristic acid + MLCL(0:0/14:0/15:0/25:0)
CL(14:0/14:0/15:0/25:1(11Z)) + Water => Myristic acid + MLCL(0:0/14:0/15:0/25:1(11Z))
CL(14:0/14:0/15:0/25:1(9Z)) + Water => Myristic acid + MLCL(0:0/14:0/15:0/25:1(9Z))
CL(14:0/14:0/15:0/27:0) + Water => Myristic acid + MLCL(0:0/14:0/15:0/27:0)
CL(14:0/14:0/15:0/27:1(11Z)) + Water => Myristic acid + MLCL(0:0/14:0/15:0/27:1(11Z))
CL(14:0/14:0/15:0/27:1(9Z)) + Water => Myristic acid + MLCL(0:0/14:0/15:0/27:1(9Z))
CL(14:0/14:0/15:0/29:0) + Water => Myristic acid + MLCL(0:0/14:0/15:0/29:0)
CL(14:0/14:0/15:1(11Z)/23:1(11Z)) + Water => Myristic acid + MLCL(0:0/14:0/15:1(11Z)/23:1(11Z))
CL(14:0/14:0/15:1(11Z)/23:1(9Z)) + Water => Myristic acid + MLCL(0:0/14:0/15:1(11Z)/23:1(9Z))
CL(14:0/14:0/15:1(11Z)/25:0) + Water => Myristic acid + MLCL(0:0/14:0/15:1(11Z)/25:0)
CL(14:0/14:0/15:1(11Z)/25:1(11Z)) + Water => Myristic acid + MLCL(0:0/14:0/15:1(11Z)/25:1(11Z))
CL(14:0/14:0/15:1(11Z)/25:1(9Z)) + Water => Myristic acid + MLCL(0:0/14:0/15:1(11Z)/25:1(9Z))
CL(14:0/14:0/15:1(11Z)/27:0) + Water => Myristic acid + MLCL(0:0/14:0/15:1(11Z)/27:0)
CL(14:0/14:0/15:1(11Z)/27:1(11Z)) + Water => Myristic acid + MLCL(0:0/14:0/15:1(11Z)/27:1(11Z))
CL(14:0/14:0/15:1(11Z)/27:1(9Z)) + Water => Myristic acid + MLCL(0:0/14:0/15:1(11Z)/27:1(9Z))
CL(14:0/14:0/15:1(11Z)/29:0) + Water => Myristic acid + MLCL(0:0/14:0/15:1(11Z)/29:0)
CL(14:0/14:0/15:1(9Z)/23:1(11Z)) + Water => Myristic acid + MLCL(0:0/14:0/15:1(9Z)/23:1(11Z))
CL(14:0/14:0/15:1(9Z)/23:1(9Z)) + Water => Myristic acid + MLCL(0:0/14:0/15:1(9Z)/23:1(9Z))
CL(14:0/14:0/15:1(9Z)/25:0) + Water => Myristic acid + MLCL(0:0/14:0/15:1(9Z)/25:0)
CL(14:0/14:0/15:1(9Z)/25:1(11Z)) + Water => Myristic acid + MLCL(0:0/14:0/15:1(9Z)/25:1(11Z))
CL(14:0/14:0/15:1(9Z)/25:1(9Z)) + Water => Myristic acid + MLCL(0:0/14:0/15:1(9Z)/25:1(9Z))
CL(14:0/14:0/15:1(9Z)/27:0) + Water => Myristic acid + MLCL(0:0/14:0/15:1(9Z)/27:0)
CL(14:0/14:0/15:1(9Z)/27:1(11Z)) + Water => Myristic acid + MLCL(0:0/14:0/15:1(9Z)/27:1(11Z))
CL(14:0/14:0/15:1(9Z)/27:1(9Z)) + Water => Myristic acid + MLCL(0:0/14:0/15:1(9Z)/27:1(9Z))
CL(14:0/14:0/15:1(9Z)/29:0) + Water => Myristic acid + MLCL(0:0/14:0/15:1(9Z)/29:0)
CL(14:0/14:0/16:0/16:1(11Z)) + Water => Myristic acid + MLCL(0:0/14:0/16:0/16:1(11Z))
CL(14:0/14:0/16:0/16:1(9Z)) + Water => Myristic acid + MLCL(0:0/14:0/16:0/16:1(9Z))
CL(14:0/14:0/16:0/18:0) + Water => Myristic acid + MLCL(0:0/14:0/16:0/18:0)
CL(14:0/14:0/16:0/18:1(11Z)) + Water => Myristic acid + MLCL(0:0/14:0/16:0/18:1(11Z))
CL(14:0/14:0/16:0/18:1(9Z)) + Water => Myristic acid + MLCL(0:0/14:0/16:0/18:1(9Z))
CL(14:0/14:0/16:0/20:0) + Water => Myristic acid + MLCL(0:0/14:0/16:0/20:0)
CL(14:0/14:0/16:0/20:1(11Z)) + Water => Myristic acid + MLCL(0:0/14:0/16:0/20:1(11Z))
CL(14:0/14:0/16:0/20:1(13Z)) + Water => Myristic acid + MLCL(0:0/14:0/16:0/20:1(13Z))
CL(14:0/14:0/16:0/22:0) + Water => Myristic acid + MLCL(0:0/14:0/16:0/22:0)
CL(14:0/14:0/16:0/22:1(11Z)) + Water => Myristic acid + MLCL(0:0/14:0/16:0/22:1(11Z))
CL(14:0/14:0/16:0/22:1(9Z)) + Water => Myristic acid + MLCL(0:0/14:0/16:0/22:1(9Z))
CL(14:0/14:0/16:0/24:0) + Water => Myristic acid + MLCL(0:0/14:0/16:0/24:0)
CL(14:0/14:0/16:0/24:1(11Z)) + Water => Myristic acid + MLCL(0:0/14:0/16:0/24:1(11Z))
CL(14:0/14:0/16:0/24:1(9Z)) + Water => Myristic acid + MLCL(0:0/14:0/16:0/24:1(9Z))
CL(14:0/14:0/16:0/26:0) + Water => Myristic acid + MLCL(0:0/14:0/16:0/26:0)
CL(14:0/14:0/16:0/26:1(11Z)) + Water => Myristic acid + MLCL(0:0/14:0/16:0/26:1(11Z))
CL(14:0/14:0/16:0/26:1(9Z)) + Water => Myristic acid + MLCL(0:0/14:0/16:0/26:1(9Z))
CL(14:0/14:0/16:0/28:0) + Water => Myristic acid + MLCL(0:0/14:0/16:0/28:0)
CL(14:0/14:0/16:0/28:1(11Z)) + Water => Myristic acid + MLCL(0:0/14:0/16:0/28:1(11Z))
CL(14:0/14:0/16:0/28:1(9Z)) + Water => Myristic acid + MLCL(0:0/14:0/16:0/28:1(9Z))
CL(14:0/14:0/16:1(11Z)/18:0) + Water => Myristic acid + MLCL(0:0/14:0/16:1(11Z)/18:0)
CL(14:0/14:0/16:1(11Z)/18:1(11Z)) + Water => Myristic acid + MLCL(0:0/14:0/16:1(11Z)/18:1(11Z))
CL(14:0/14:0/16:1(11Z)/18:1(9Z)) + Water => Myristic acid + MLCL(0:0/14:0/16:1(11Z)/18:1(9Z))
CL(14:0/14:0/16:1(11Z)/20:0) + Water => Myristic acid + MLCL(0:0/14:0/16:1(11Z)/20:0)
CL(14:0/14:0/16:1(11Z)/20:1(11Z)) + Water => Myristic acid + MLCL(0:0/14:0/16:1(11Z)/20:1(11Z))
CL(14:0/14:0/16:1(11Z)/20:1(13Z)) + Water => Myristic acid + MLCL(0:0/14:0/16:1(11Z)/20:1(13Z))
CL(14:0/14:0/16:1(11Z)/22:0) + Water => Myristic acid + MLCL(0:0/14:0/16:1(11Z)/22:0)
CL(14:0/14:0/16:1(11Z)/22:1(11Z)) + Water => Myristic acid + MLCL(0:0/14:0/16:1(11Z)/22:1(11Z))
CL(14:0/14:0/16:1(11Z)/22:1(9Z)) + Water => Myristic acid + MLCL(0:0/14:0/16:1(11Z)/22:1(9Z))
CL(14:0/14:0/16:1(11Z)/24:0) + Water => Myristic acid + MLCL(0:0/14:0/16:1(11Z)/24:0)
CL(14:0/14:0/16:1(11Z)/24:1(11Z)) + Water => Myristic acid + MLCL(0:0/14:0/16:1(11Z)/24:1(11Z))
CL(14:0/14:0/16:1(11Z)/24:1(9Z)) + Water => Myristic acid + MLCL(0:0/14:0/16:1(11Z)/24:1(9Z))
CL(14:0/14:0/16:1(11Z)/26:0) + Water => Myristic acid + MLCL(0:0/14:0/16:1(11Z)/26:0)
CL(14:0/14:0/16:1(11Z)/26:1(11Z)) + Water => Myristic acid + MLCL(0:0/14:0/16:1(11Z)/26:1(11Z))
CL(14:0/14:0/16:1(11Z)/26:1(9Z)) + Water => Myristic acid + MLCL(0:0/14:0/16:1(11Z)/26:1(9Z))
CL(14:0/14:0/16:1(11Z)/28:0) + Water => Myristic acid + MLCL(0:0/14:0/16:1(11Z)/28:0)
CL(14:0/14:0/16:1(11Z)/28:1(11Z)) + Water => Myristic acid + MLCL(0:0/14:0/16:1(11Z)/28:1(11Z))
CL(14:0/14:0/16:1(11Z)/28:1(9Z)) + Water => Myristic acid + MLCL(0:0/14:0/16:1(11Z)/28:1(9Z))
CL(14:0/14:0/16:1(9Z)/18:0) + Water => Myristic acid + MLCL(0:0/14:0/16:1(9Z)/18:0)
CL(14:0/14:0/16:1(9Z)/18:1(11Z)) + Water => Myristic acid + MLCL(0:0/14:0/16:1(9Z)/18:1(11Z))
CL(14:0/14:0/16:1(9Z)/18:1(9Z)) + Water => Myristic acid + MLCL(0:0/14:0/16:1(9Z)/18:1(9Z))
CL(14:0/14:0/16:1(9Z)/20:0) + Water => Myristic acid + MLCL(0:0/14:0/16:1(9Z)/20:0)
CL(14:0/14:0/16:1(9Z)/20:1(11Z)) + Water => Myristic acid + MLCL(0:0/14:0/16:1(9Z)/20:1(11Z))
CL(14:0/14:0/16:1(9Z)/20:1(13Z)) + Water => Myristic acid + MLCL(0:0/14:0/16:1(9Z)/20:1(13Z))
CL(14:0/14:0/16:1(9Z)/22:0) + Water => Myristic acid + MLCL(0:0/14:0/16:1(9Z)/22:0)
CL(14:0/14:0/16:1(9Z)/22:1(11Z)) + Water => Myristic acid + MLCL(0:0/14:0/16:1(9Z)/22:1(11Z))
CL(14:0/14:0/16:1(9Z)/22:1(9Z)) + Water => Myristic acid + MLCL(0:0/14:0/16:1(9Z)/22:1(9Z))
CL(14:0/14:0/16:1(9Z)/24:0) + Water => Myristic acid + MLCL(0:0/14:0/16:1(9Z)/24:0)
CL(14:0/14:0/16:1(9Z)/24:1(11Z)) + Water => Myristic acid + MLCL(0:0/14:0/16:1(9Z)/24:1(11Z))
CL(14:0/14:0/16:1(9Z)/24:1(9Z)) + Water => Myristic acid + MLCL(0:0/14:0/16:1(9Z)/24:1(9Z))
CL(14:0/14:0/16:1(9Z)/26:0) + Water => Myristic acid + MLCL(0:0/14:0/16:1(9Z)/26:0)
CL(14:0/14:0/16:1(9Z)/26:1(11Z)) + Water => Myristic acid + MLCL(0:0/14:0/16:1(9Z)/26:1(11Z))
CL(14:0/14:0/16:1(9Z)/26:1(9Z)) + Water => Myristic acid + MLCL(0:0/14:0/16:1(9Z)/26:1(9Z))
CL(14:0/14:0/16:1(9Z)/28:0) + Water => Myristic acid + MLCL(0:0/14:0/16:1(9Z)/28:0)
CL(14:0/14:0/16:1(9Z)/28:1(11Z)) + Water => Myristic acid + MLCL(0:0/14:0/16:1(9Z)/28:1(11Z))
CL(14:0/14:0/16:1(9Z)/28:1(9Z)) + Water => Myristic acid + MLCL(0:0/14:0/16:1(9Z)/28:1(9Z))
CL(14:0/14:0/18:0/18:1(11Z)) + Water => Myristic acid + MLCL(0:0/14:0/18:0/18:1(11Z))
CL(14:0/14:0/18:0/18:1(9Z)) + Water => Myristic acid + MLCL(0:0/14:0/18:0/18:1(9Z))
CL(14:0/14:0/18:0/20:0) + Water => Myristic acid + MLCL(0:0/14:0/18:0/20:0)
CL(14:0/14:0/18:0/20:1(11Z)) + Water => Myristic acid + MLCL(0:0/14:0/18:0/20:1(11Z))
CL(14:0/14:0/18:0/20:1(13Z)) + Water => Myristic acid + MLCL(0:0/14:0/18:0/20:1(13Z))
CL(14:0/14:0/18:0/22:0) + Water => Myristic acid + MLCL(0:0/14:0/18:0/22:0)
CL(14:0/14:0/18:0/22:1(11Z)) + Water => Myristic acid + MLCL(0:0/14:0/18:0/22:1(11Z))
CL(14:0/14:0/18:0/22:1(9Z)) + Water => Myristic acid + MLCL(0:0/14:0/18:0/22:1(9Z))
CL(14:0/14:0/18:0/24:0) + Water => Myristic acid + MLCL(0:0/14:0/18:0/24:0)
CL(14:0/14:0/18:0/24:1(11Z)) + Water => Myristic acid + MLCL(0:0/14:0/18:0/24:1(11Z))
CL(14:0/14:0/18:0/24:1(9Z)) + Water => Myristic acid + MLCL(0:0/14:0/18:0/24:1(9Z))
CL(14:0/14:0/18:0/26:0) + Water => Myristic acid + MLCL(0:0/14:0/18:0/26:0)
CL(14:0/14:0/18:0/26:1(11Z)) + Water => Myristic acid + MLCL(0:0/14:0/18:0/26:1(11Z))
CL(14:0/14:0/18:0/26:1(9Z)) + Water => Myristic acid + MLCL(0:0/14:0/18:0/26:1(9Z))
CL(14:0/14:0/18:1(11Z)/20:0) + Water => Myristic acid + MLCL(0:0/14:0/18:1(11Z)/20:0)
CL(14:0/14:0/18:1(11Z)/20:1(11Z)) + Water => Myristic acid + MLCL(0:0/14:0/18:1(11Z)/20:1(11Z))
CL(14:0/14:0/18:1(11Z)/20:1(13Z)) + Water => Myristic acid + MLCL(0:0/14:0/18:1(11Z)/20:1(13Z))
CL(14:0/14:0/18:1(11Z)/22:0) + Water => Myristic acid + MLCL(0:0/14:0/18:1(11Z)/22:0)
CL(14:0/14:0/18:1(11Z)/22:1(11Z)) + Water => Myristic acid + MLCL(0:0/14:0/18:1(11Z)/22:1(11Z))
CL(14:0/14:0/18:1(11Z)/22:1(9Z)) + Water => Myristic acid + MLCL(0:0/14:0/18:1(11Z)/22:1(9Z))
CL(14:0/14:0/18:1(11Z)/24:0) + Water => Myristic acid + MLCL(0:0/14:0/18:1(11Z)/24:0)
CL(14:0/14:0/18:1(11Z)/24:1(11Z)) + Water => Myristic acid + MLCL(0:0/14:0/18:1(11Z)/24:1(11Z))
CL(14:0/14:0/18:1(11Z)/24:1(9Z)) + Water => Myristic acid + MLCL(0:0/14:0/18:1(11Z)/24:1(9Z))
CL(14:0/14:0/18:1(11Z)/26:0) + Water => Myristic acid + MLCL(0:0/14:0/18:1(11Z)/26:0)
CL(14:0/14:0/18:1(11Z)/26:1(11Z)) + Water => Myristic acid + MLCL(0:0/14:0/18:1(11Z)/26:1(11Z))
CL(14:0/14:0/18:1(11Z)/26:1(9Z)) + Water => Myristic acid + MLCL(0:0/14:0/18:1(11Z)/26:1(9Z))
CL(14:0/14:0/18:1(9Z)/20:0) + Water => Myristic acid + MLCL(0:0/14:0/18:1(9Z)/20:0)
CL(14:0/14:0/18:1(9Z)/20:1(11Z)) + Water => Myristic acid + MLCL(0:0/14:0/18:1(9Z)/20:1(11Z))
CL(14:0/14:0/18:1(9Z)/20:1(13Z)) + Water => Myristic acid + MLCL(0:0/14:0/18:1(9Z)/20:1(13Z))
CL(14:0/14:0/18:1(9Z)/22:0) + Water => Myristic acid + MLCL(0:0/14:0/18:1(9Z)/22:0)
CL(14:0/14:0/18:1(9Z)/22:1(11Z)) + Water => Myristic acid + MLCL(0:0/14:0/18:1(9Z)/22:1(11Z))
CL(14:0/14:0/18:1(9Z)/22:1(9Z)) + Water => Myristic acid + MLCL(0:0/14:0/18:1(9Z)/22:1(9Z))
CL(14:0/14:0/18:1(9Z)/24:0) + Water => Myristic acid + MLCL(0:0/14:0/18:1(9Z)/24:0)
CL(14:0/14:0/18:1(9Z)/24:1(11Z)) + Water => Myristic acid + MLCL(0:0/14:0/18:1(9Z)/24:1(11Z))
CL(14:0/14:0/18:1(9Z)/24:1(9Z)) + Water => Myristic acid + MLCL(0:0/14:0/18:1(9Z)/24:1(9Z))
CL(14:0/14:0/18:1(9Z)/26:0) + Water => Myristic acid + MLCL(0:0/14:0/18:1(9Z)/26:0)
CL(14:0/14:0/18:1(9Z)/26:1(11Z)) + Water => Myristic acid + MLCL(0:0/14:0/18:1(9Z)/26:1(11Z))
CL(14:0/14:0/18:1(9Z)/26:1(9Z)) + Water => Myristic acid + MLCL(0:0/14:0/18:1(9Z)/26:1(9Z))
CL(14:0/14:0/20:0/20:1(11Z)) + Water => Myristic acid + MLCL(0:0/14:0/20:0/20:1(11Z))
CL(14:0/14:0/20:0/20:1(13Z)) + Water => Myristic acid + MLCL(0:0/14:0/20:0/20:1(13Z))
CL(14:0/14:0/20:0/22:0) + Water => Myristic acid + MLCL(0:0/14:0/20:0/22:0)
CL(14:0/14:0/20:0/22:1(11Z)) + Water => Myristic acid + MLCL(0:0/14:0/20:0/22:1(11Z))
CL(14:0/14:0/20:0/22:1(9Z)) + Water => Myristic acid + MLCL(0:0/14:0/20:0/22:1(9Z))
CL(14:0/14:0/20:0/24:0) + Water => Myristic acid + MLCL(0:0/14:0/20:0/24:0)
CL(14:0/14:0/20:0/24:1(11Z)) + Water => Myristic acid + MLCL(0:0/14:0/20:0/24:1(11Z))
CL(14:0/14:0/20:0/24:1(9Z)) + Water => Myristic acid + MLCL(0:0/14:0/20:0/24:1(9Z))
CL(14:0/14:0/20:1(11Z)/22:0) + Water => Myristic acid + MLCL(0:0/14:0/20:1(11Z)/22:0)
CL(14:0/14:0/20:1(11Z)/22:1(11Z)) + Water => Myristic acid + MLCL(0:0/14:0/20:1(11Z)/22:1(11Z))
CL(14:0/14:0/20:1(11Z)/22:1(9Z)) + Water => Myristic acid + MLCL(0:0/14:0/20:1(11Z)/22:1(9Z))
CL(14:0/14:0/20:1(11Z)/24:0) + Water => Myristic acid + MLCL(0:0/14:0/20:1(11Z)/24:0)
CL(14:0/14:0/20:1(11Z)/24:1(11Z)) + Water => Myristic acid + MLCL(0:0/14:0/20:1(11Z)/24:1(11Z))
CL(14:0/14:0/20:1(11Z)/24:1(9Z)) + Water => Myristic acid + MLCL(0:0/14:0/20:1(11Z)/24:1(9Z))
CL(14:0/14:0/20:1(13Z)/22:0) + Water => Myristic acid + MLCL(0:0/14:0/20:1(13Z)/22:0)
CL(14:0/14:0/20:1(13Z)/22:1(11Z)) + Water => Myristic acid + MLCL(0:0/14:0/20:1(13Z)/22:1(11Z))
CL(14:0/14:0/20:1(13Z)/22:1(9Z)) + Water => Myristic acid + MLCL(0:0/14:0/20:1(13Z)/22:1(9Z))
CL(14:0/14:0/20:1(13Z)/24:0) + Water => Myristic acid + MLCL(0:0/14:0/20:1(13Z)/24:0)

Enzyme or complex: Cardiolipin-specific phospholipase (Cardiolipin-specific deacylase 1, mitochondrial, CLD1, UniProt P53264) (part 17 of 37)